Galactose metabolism - Campylobacter fetus subsp. testudinum 03-427
KEGG pathway camp00052
Organism: Campylobacter fetus subsp. testudinum 03-427 (Prokaryotes > Bacteria > Campylobacterota > Campylobacter)
The steps and any description are KEGG's general ones. This genome's genes are matched to them by orthology.
Class: Metabolism > Carbohydrate metabolism

## Reactions
UDP-alpha-D-galactose <=> UDP-glucose. UDP-glucose <=> UDP-alpha-D-galactose (R00291, EC 5.1.3.2). Catalysed by UDP-glucose 4-epimerase: gne (CFT03427_1355).
D-Glucose 1-phosphate <=> UDP-glucose. UTP + D-Glucose 1-phosphate <=> Diphosphate + UDP-glucose (R00289, EC 2.7.7.9). Catalysed by UTP--glucose-1-phosphate uridylyltransferase: galU (CFT03427_0083).
D-Glucose 1-phosphate <=> alpha-D-Glucose 6-phosphate (R00959, EC 5.4.2.2). Catalysed by phosphomannomutase / phosphoglucomutase: CFT03427_0108.
